# Cardiolipin Biosynthesis CL(10:0/i-14:0/19:0/i-21:0) (SMP0181143)

Organism: Homo sapiens
Category: Metabolic

## Description
Cardiolipin (CL) is an important component of the inner mitochondrial membrane where it constitutes about 20% of the total lipid composition. It is essential for the optimal function of numerous enzymes that are involved in mitochondrial energy metabolism (Wikipedia). Cardiolipin biosynthesis occurs mainly in the mitochondria, but there also exists an alternative synthesis route for CDP-diacylglycerol that takes place in the endoplasmic reticulum. This second route may supplement this pathway. All membrane-localized enzymes are coloured dark green in the image. First, dihydroxyacetone phosphate (or glycerone phosphate) from glycolysis is used by the cytosolic enzyme glycerol-3-phosphate dehydrogenase [NAD(+)] to synthesize sn-glycerol 3-phosphate. Second, the mitochondrial outer membrane enzyme glycerol-3-phosphate acyltransferase esterifies an acyl-group to the sn-1 position of sn-glycerol 3-phosphate to form 1-acyl-sn-glycerol 3-phosphate (lysophosphatidic acid or LPA). Third, the enzyme 1-acyl-sn-glycerol-3-phosphate acyltransferase converts LPA into phosphatidic acid (PA or 1,2-diacyl-sn-glycerol 3-phosphate) by esterifying an acyl-group to the sn-2 position of the glycerol backbone. PA is then transferred to the inner mitochondrial membrane to continue cardiolipin synthesis. Fourth, magnesium-dependent phosphatidate cytidylyltransferase catalyzes the conversion of PA into CDP-diacylglycerol. Fifth, CDP-diacylglycerol--glycerol-3-phosphate 3-phosphatidyltransferase synthesizes phosphatidylglycerophosphate (PGP). Sixth, phosphatidylglycerophosphatase and protein-tyrosine phosphatase dephosphorylates PGP to form phosphatidylglycerol (PG). Last, cardiolipin synthase catalyzes the synthesis of cardiolipin by transferring a phosphatidyl group from a second CDP-diacylglycerol to PG. It requires a divalent metal cation cofactor.

## References
PMID 16678169, PMID 21173190, PMID 22409430, PMID 16460752, PMID 24549054, PMID 7772607, PMID 14702039, PMID 17974005